# Cardiolipin Biosynthesis CL(20:5(5Z,8Z,11Z,14Z,17Z)/18:0/20:5(5Z,8Z,11Z,14Z,17Z)/22:6(4Z,7Z,10Z,13Z,16Z,19Z)) (SMP0238838)

Organism: Homo sapiens
Category: Metabolite Pathway / Metabolic

## Summary
Cardiolipin (CL) is an important component of the inner mitochondrial membrane where it constitutes about 20% of the total lipid composition. It is essential for the optimal function of numerous enzymes that are involved in mitochondrial energy metabolism (Wikipedia). Cardiolipin biosynthesis occurs mainly in the mitochondria, but there also exists an alternative synthesis route for CDP-diacylglycerol that takes place in the endoplasmic reticulum. This second route may supplement this pathway. All membrane-localized enzymes are coloured dark green in the image. First, dihydroxyacetone phosphate (or glycerone phosphate) from glycolysis is used by the cytosolic enzyme glycerol-3-phosphate dehydrogenase [NAD(+)] to synthesize sn-glycerol 3-phosphate. Second, the mitochondrial outer membrane enzyme glycerol-3-phosphate acyltransferase esterifies an acyl-group to the sn-1 position of sn-glycerol 3-phosphate to form 1-acyl-sn-glycerol 3-phosphate (lysophosphatidic acid or LPA). Third, the enzyme 1-acyl-sn-glycerol-3-phosphate acyltransferase converts LPA into phosphatidic acid (PA or 1,2-diacyl-sn-glycerol 3-phosphate) by esterifying an acyl-group to the sn-2 position of the glycerol backbone. PA is then transferred to the inner mitochondrial membrane to continue cardiolipin synthesis. Fourth, magnesium-dependent phosphatidate cytidylyltransferase catalyzes the conversion of PA into CDP-diacylglycerol. Fifth, CDP-diacylglycerol--glycerol-3-phosphate 3-phosphatidyltransferase synthesizes phosphatidylglycerophosphate (PGP). Sixth, phosphatidylglycerophosphatase and protein-tyrosine phosphatase dephosphorylates PGP to form phosphatidylglycerol (PG). Last, cardiolipin synthase catalyzes the synthesis of cardiolipin by transferring a phosphatidyl group from a second CDP-diacylglycerol to PG. It requires a divalent metal cation cofactor.

## Reactions among these elements
1. Dihydroxyacetone phosphate + NADH => Glycerol 3-phosphate + NAD; catalysed by Glycerol-3-phosphate dehydrogenase [NAD(+)], cytoplasmic (GPD1)
2. Eicosapentaenoyl-CoA + Glycerol 3-phosphate => Coenzyme A + LysoPA(20:5(5Z,8Z,11Z,14Z,17Z)/0:0); catalysed by Glycerol-3-phosphate acyltransferase (GPAM)

## Proteins
Glycerol-3-phosphate dehydrogenase [NAD(+)], cytoplasmic (GPD1, P21695); 1-Acyl-sn-glycerol-3-phosphate acyltransferase epsilon (AGPAT5, Q9NUQ2); Phosphatidate cytidylyltransferase 2 (CDS2, O95674); CDP-diacylglycerol--glycerol-3-phosphate 3-phosphatidyltransferase, mitochondrial (PGS1, Q32NB8); Phosphatidylglycerophosphatase and protein-tyrosine phosphatase 1 (PTPMT1, Q8WUK0); Cardiolipin synthase (CRLS1, Q9UJA2); Glycerol-3-phosphate acyltransferase

## Genes in the diagram
GPAM

## Metabolites
Coenzyme A; Cytidine monophosphate; Cytidine triphosphate; Dihydroxyacetone phosphate; Eicosapentaenoyl-CoA; Glycerol 3-phosphate; Hydrogen Ion; LysoPA(20:5(5Z,8Z,11Z,14Z,17Z)/0:0); NAD; NADH; PA(20:5(5Z,8Z,11Z,14Z,17Z)/18:0); PG(16:0/16:0); Phosphate; Pyrophosphate; Stearoyl-CoA; Water

## References
PMID 16678169, PMID 21173190, PMID 22409430, PMID 18238778, PMID 16460752, PMID 24549054, PMID 7772607, PMID 14702039, PMID 17974005